Path2Models BMID000000142518: C5-Branched dibasic acid metabolism
Organism: Gordonibacter pamelaeae 7-10-1-b
3 reactions and 3 genes.
The model assigns no subsystems; reactions are grouped by the KEGG pathway of their KEGG reaction, so a group may be only a fragment of its pathway. Arrows are two-way because the pipeline did not curate directions.

- H2O + citraconate(2-) <=> D-erythro-3-methylmalate(2-) in the intracellular. R03898 (EC 4.2.1.35), encoded by GPA_09750 or GPA_09760. KEGG R03898.
- H2O + citraconate(2-) <=> D-citramalate(2-) in the intracellular. (R)-2-Methylmalate hydro-lyase (EC 4.2.1.35), encoded by GPA_09750 or GPA_09760. KEGG R03896.
- H(+) + 2 pyruvate <=> CO(2) + 2-acetyllactate in the intracellular. pyruvate:pyruvate acetaldehydetransferase (decarboxylating) (EC 2.2.1.6, 4.1.3.18), encoded by GPA_02220. KEGG R00006, R00226.